GCA_000024265.1 (dienerlab/2026_strain_course): (5Z)-dodecenoate biosynthesis II
Organism: an organism or community that the file does not name
76 reactions and 10 genes.

1. Dodecanoyl-[acyl-carrier protein]:malonyl-CoA C-acyltransferase(decarboxylating, oxoacyl- and enoyl-reducing), EC 2.3.1.85, 2.3.1.86
   H+ + NADH + (2E)-Dodecenoyl-[acp] → NAD + Dodecanoyl-ACP  (cytosol)
   Genes: CP001726_1_1790 or CP001726_1_1815 or CP001726_1_1828 or CP001726_1_1850 or CP001726_1_1985 or CP001726_1_2874 or CP001726_1_3093

2. dodecanoyl-[acyl-carrier-protein]:malonyl-[acyl-carrier-protein] C-acyltransferase (decarboxylating), EC 2.3.1.85, 2.3.1.86
   H+ + Dodecanoyl-ACP + Malonyl-acyl-carrierprotein- → CO2 + 3-oxotetradecanoyl-acp + ACP  (cytosol)
   Genes: CP001726_1_1790 or CP001726_1_1815 or CP001726_1_1828 or CP001726_1_1850 or CP001726_1_1982 or CP001726_1_1983 or CP001726_1_2874 or CP001726_1_2883 or CP001726_1_3093

3. (3R)-3-Hydroxytetradecanoyl-[acyl-carrier-protein]:NADP+ oxidoreductase, EC 2.3.1.85, 2.3.1.86
   NADP + HMA ⇌ H+ + NADPH + 3-oxotetradecanoyl-acp  (cytosol)
   Genes: CP001726_1_1790 or CP001726_1_1815 or CP001726_1_1828 or CP001726_1_1850 or CP001726_1_1983 or CP001726_1_2874 or CP001726_1_3093

4. (3R)-3-Hydroxybutanoyl-[acyl-carrier-protein] hydro-lyase, EC 4.2.1.59
   (R)-3-Hydroxybutanoyl-[acyl-carrier protein] → H2O + But-2-enoyl-[acyl-carrier protein]  (cytosol)

5. Butyryl-[acyl-carrier protein]:malonyl-CoA C-acyltransferase(decarboxylating, oxoacyl- and enoyl-reducing), EC 2.3.1.85, 2.3.1.86
   H+ + NADH + But-2-enoyl-[acyl-carrier protein] → NAD + Butyryl-ACP  (cytosol)
   Genes: CP001726_1_1790 or CP001726_1_1815 or CP001726_1_1828 or CP001726_1_1850 or CP001726_1_1985 or CP001726_1_2874 or CP001726_1_3093

6. butyryl-[acyl-carrier protein]:malonyl-[acyl-carrier-protein] C-acyltransferase (decarboxylating), EC 2.3.1.85, 2.3.1.86
   H+ + Butyryl-ACP + Malonyl-acyl-carrierprotein- → CO2 + 3-Oxohexanoyl-[acp] + ACP  (cytosol)
   Genes: CP001726_1_1790 or CP001726_1_1815 or CP001726_1_1828 or CP001726_1_1850 or CP001726_1_1982 or CP001726_1_1983 or CP001726_1_2874 or CP001726_1_2883 or CP001726_1_3093

7. (3R)-3-Hydroxyhexanoyl-[acyl-carrier-protein]:NADP+ oxidoreductase, EC 2.3.1.85, 2.3.1.86
   NADP + D-3-Hydroxyhexanoyl-[acp] ⇌ H+ + NADPH + 3-Oxohexanoyl-[acp]  (cytosol)
   Genes: CP001726_1_1790 or CP001726_1_1815 or CP001726_1_1828 or CP001726_1_1850 or CP001726_1_1983 or CP001726_1_2874 or CP001726_1_3093

8. 3-hydroxyacyl-[acyl-carrier-protein] dehydratase (n-C4:0), EC 4.2.1.59
   (R)-3-Hydroxyacyl-[acyl-carrier protein] ⇌ H2O + But-2-enoyl-[acyl-carrier protein]  (cytosol)

9. (3R)-3-Hydroxybutanoyl-[acyl-carrier-protein] hydro-lyase, EC 2.3.1.85, 2.3.1.86
   D-3-Hydroxyhexanoyl-[acp] ⇌ H2O + (2E)-Hexenoyl-[acp]  (cytosol)
   Genes: CP001726_1_1790 or CP001726_1_1815 or CP001726_1_1828 or CP001726_1_1850 or CP001726_1_1983 or CP001726_1_2874 or CP001726_1_3093

10. Hexanoyl-[acyl-carrier protein]:malonyl-CoA C-acyltransferase(decarboxylating, oxoacyl- and enoyl-reducing), EC 2.3.1.85, 2.3.1.86
   H+ + NADH + (2E)-Hexenoyl-[acp] → NAD + Hexanoyl-ACP  (cytosol)
   Genes: CP001726_1_1790 or CP001726_1_1815 or CP001726_1_1828 or CP001726_1_1850 or CP001726_1_1985 or CP001726_1_2874 or CP001726_1_3093

11. hexanoyl-[acyl-carrier protein]:malonyl-[acyl-carrier-protein] C-acyltransferase (decarboxylating), EC 2.3.1.85, 2.3.1.86
   H+ + Hexanoyl-ACP + Malonyl-acyl-carrierprotein- → CO2 + 3-oxooctanoyl-acp + ACP  (cytosol)
   Genes: CP001726_1_1790 or CP001726_1_1815 or CP001726_1_1828 or CP001726_1_1850 or CP001726_1_1982 or CP001726_1_1983 or CP001726_1_2874 or CP001726_1_2883 or CP001726_1_3093

12. (3R)-3-Hydroxyoctanoyl-[acyl-carrier-protein]:NADP+ oxidoreductase, EC 2.3.1.85, 2.3.1.86
   NADP + (R)-3-Hydroxyoctanoyl-[acyl-carrier protein] ⇌ H+ + NADPH + 3-oxooctanoyl-acp  (cytosol)
   Genes: CP001726_1_1790 or CP001726_1_1815 or CP001726_1_1828 or CP001726_1_1850 or CP001726_1_1983 or CP001726_1_2874 or CP001726_1_3093

13. (3R)-3-Hydroxypalmitoyl-[acyl-carrier-protein] hydro-lyase, EC 2.3.1.85, 2.3.1.86
   R-3-hydroxypalmitoyl-acyl-carrierprotein- ⇌ H2O + (2E)-Hexadecenoyl-[acp]  (cytosol)
   Genes: CP001726_1_1790 or CP001726_1_1815 or CP001726_1_1828 or CP001726_1_1850 or CP001726_1_1983 or CP001726_1_2874 or CP001726_1_3093

14. Hexadecanoyl-[acyl-carrier protein]:malonyl-CoA C-acyltransferase(decarboxylating, oxoacyl- and enoyl-reducing), EC 2.3.1.85, 2.3.1.86
   H+ + NADH + (2E)-Hexadecenoyl-[acp] → NAD + hexadecanoyl-acp  (cytosol)
   Genes: CP001726_1_1790 or CP001726_1_1815 or CP001726_1_1828 or CP001726_1_1850 or CP001726_1_1985 or CP001726_1_2874 or CP001726_1_3093

15. trans hexadecenoyl-[acp] reductase, EC 1.3.1.9
   H+ + NADH + (2E)-Hexadecenoyl-[acp] → NAD + Palmitoyl-ACP  (cytosol)
   Genes: CP001726_1_1985

16. 3-oxoacyl-[acyl-carrier-protein] synthase (n-C18:0), EC 2.3.1.179, 2.3.1.41
   H+ + Malonyl-acyl-carrierprotein- + Palmitoyl-ACP → CO2 + ACP + 3-Oxooctadecanoyl-[acyl-carrier protein]  (cytosol)
   Genes: CP001726_1_1982

17. 3-oxoacyl-[acyl-carrier-protein] reductase (n-C18:0), EC 1.1.1.100
   H+ + NADPH + 3-Oxooctadecanoyl-[acyl-carrier protein] ⇌ NADP + R-3-Hydroxyoctadecanoyl-acyl-carrierprotein-  (cytosol)

18. 3-hydroxyacyl-[acyl-carrier-protein] dehydratase (n-C18:0), EC 4.2.1.59
   R-3-Hydroxyoctadecanoyl-acyl-carrierprotein- → H2O + trans-octadec-2-enoyl-[acyl-carrier protein]  (cytosol)

19. (3R)-3-Hydroxybutanoyl-[acyl-carrier-protein] hydro-lyase, EC 2.3.1.85, 2.3.1.86
   (R)-3-Hydroxyoctanoyl-[acyl-carrier protein] → H2O + (2E)-Octenoyl-[acp]  (cytosol)
   Genes: CP001726_1_1790 or CP001726_1_1815 or CP001726_1_1828 or CP001726_1_1850 or CP001726_1_1983 or CP001726_1_2874 or CP001726_1_3093

20. Octanoyl-[acyl-carrier protein]:malonyl-CoA C-acyltransferase(decarboxylating, oxoacyl- and enoyl-reducing), EC 2.3.1.85, 2.3.1.86
   H+ + NADH + (2E)-Octenoyl-[acp] → NAD + Octanoyl-ACP  (cytosol)
   Genes: CP001726_1_1790 or CP001726_1_1815 or CP001726_1_1828 or CP001726_1_1850 or CP001726_1_1985 or CP001726_1_2874 or CP001726_1_3093

21. Octanoyl-[acyl-carrier protein]:malonyl-[acyl-carrier-protein] C-acyltransferase (decarboxylating), EC 2.3.1.85, 2.3.1.86
   H+ + Octanoyl-ACP + Malonyl-acyl-carrierprotein- → CO2 + 3-oxodecanoyl-acp + ACP  (cytosol)
   Genes: CP001726_1_1790 or CP001726_1_1815 or CP001726_1_1828 or CP001726_1_1850 or CP001726_1_1982 or CP001726_1_1983 or CP001726_1_2874 or CP001726_1_2883 or CP001726_1_3093

22. (3R)-3-Hydroxydecanoyl-[acyl-carrier-protein]:NADP+ oxidoreductase, EC 2.3.1.85, 2.3.1.86
   H+ + NADPH + 3-oxodecanoyl-acp → NADP + (R)-3-Hydroxydecanoyl-[acyl-carrier protein]  (cytosol)
   Genes: CP001726_1_1790 or CP001726_1_1815 or CP001726_1_1828 or CP001726_1_1850 or CP001726_1_1983 or CP001726_1_2874 or CP001726_1_3093

23. (3R)-3-Hydroxybutanoyl-[acyl-carrier-protein] hydro-lyase, EC 2.3.1.85, 2.3.1.86
   (R)-3-Hydroxydecanoyl-[acyl-carrier protein] ⇌ H2O + (2E)-Decenoyl-[acp]  (cytosol)
   Genes: CP001726_1_1790 or CP001726_1_1815 or CP001726_1_1828 or CP001726_1_1850 or CP001726_1_1983 or CP001726_1_2874 or CP001726_1_3093

24. Decanoyl-[acyl-carrier protein]:malonyl-CoA C-acyltransferase(decarboxylating, oxoacyl- and enoyl-reducing), EC 2.3.1.85, 2.3.1.86
   H+ + NADH + (2E)-Decenoyl-[acp] → NAD + Decanoyl-ACP  (cytosol)
   Genes: CP001726_1_1790 or CP001726_1_1815 or CP001726_1_1828 or CP001726_1_1850 or CP001726_1_1985 or CP001726_1_2874 or CP001726_1_3093

25. Decanoyl-[acyl-carrier protein]:malonyl-[acyl-carrier-protein] C-acyltransferase (decarboxylating), EC 2.3.1.85, 2.3.1.86
   H+ + Decanoyl-ACP + Malonyl-acyl-carrierprotein- → CO2 + 3-oxododecanoyl-acp + ACP  (cytosol)
   Genes: CP001726_1_1790 or CP001726_1_1815 or CP001726_1_1828 or CP001726_1_1850 or CP001726_1_1982 or CP001726_1_1983 or CP001726_1_2874 or CP001726_1_2883 or CP001726_1_3093

26. (3R)-3-Hydroxydodecanoyl-[acyl-carrier-protein]:NADP+ oxidoreductase, EC 2.3.1.85, 2.3.1.86
   NADP + D-3-Hydroxydodecanoyl-[acp] ⇌ H+ + NADPH + 3-oxododecanoyl-acp  (cytosol)
   Genes: CP001726_1_1790 or CP001726_1_1815 or CP001726_1_1828 or CP001726_1_1850 or CP001726_1_1983 or CP001726_1_2874 or CP001726_1_3093

27. (3R)-3-Hydroxypalmitoyl-[acyl-carrier-protein] hydro-lyase, EC 2.3.1.85, 2.3.1.86
   HMA ⇌ H2O + (2E)-Tetradecenoyl-[acp]  (cytosol)
   Genes: CP001726_1_1790 or CP001726_1_1815 or CP001726_1_1828 or CP001726_1_1850 or CP001726_1_1983 or CP001726_1_2874 or CP001726_1_3093

28. Tetradecanoyl-[acyl-carrier protein]:malonyl-CoA C-acyltransferase(decarboxylating, oxoacyl- and enoyl-reducing), EC 2.3.1.85, 2.3.1.86
   H+ + NADH + (2E)-Tetradecenoyl-[acp] → NAD + Myristoyl-ACP  (cytosol)
   Genes: CP001726_1_1790 or CP001726_1_1815 or CP001726_1_1828 or CP001726_1_1850 or CP001726_1_1985 or CP001726_1_2874 or CP001726_1_3093

29. Tetradecanoyl-[acyl-carrier protein]:malonyl-[acyl-carrier-protein] C-acyltransferase (decarboxylating), EC 2.3.1.85, 2.3.1.86
   H+ + Myristoyl-ACP + Malonyl-acyl-carrierprotein- → CO2 + 3-oxohexadecanoyl-acp + ACP  (cytosol)
   Genes: CP001726_1_1790 or CP001726_1_1815 or CP001726_1_1828 or CP001726_1_1850 or CP001726_1_1982 or CP001726_1_1983 or CP001726_1_2874 or CP001726_1_2883 or CP001726_1_3093

30. (3R)-3-Hydroxypalmitoyl-[acyl-carrier-protein]:NADP+ oxidoreductase, EC 2.3.1.85, 2.3.1.86
   NADP + R-3-hydroxypalmitoyl-acyl-carrierprotein- ⇌ H+ + NADPH + 3-oxohexadecanoyl-acp  (cytosol)
   Genes: CP001726_1_1790 or CP001726_1_1815 or CP001726_1_1828 or CP001726_1_1850 or CP001726_1_1983 or CP001726_1_2874 or CP001726_1_3093

31. (3R)-3-Hydroxybutanoyl-[acyl-carrier protein]:NADP+ oxidoreductase, EC 2.3.1.85, 2.3.1.86
   NADP + (R)-3-Hydroxybutanoyl-[acyl-carrier protein] ⇌ H+ + NADPH + Acetoacetyl-ACP  (cytosol)
   Genes: CP001726_1_1790 or CP001726_1_1815 or CP001726_1_1828 or CP001726_1_1850 or CP001726_1_1983 or CP001726_1_2874 or CP001726_1_3093

32. 4-methyl-3-oxo-hexanoyl-ACP:NADP+ oxidoreductase, EC 1.1.1.100
   H+ + NADPH + 4-methyl-3-oxo-hexanoyl-ACP ⇌ NADP + 4-methyl-3-hydroxy-hexanoyl-ACP  (cytosol)

33. 6-methyl-3-oxo-octanoyl-ACP:NADP+ oxidoreductase, EC 1.1.1.100
   H+ + NADPH + 6-methyl-3-oxo-octanoyl-ACP ⇌ NADP + 6-methyl-3-hydroxy-octanoyl-ACP  (cytosol)

34. 8-methyl-3-oxo-decanoyl-ACP:NADP+ oxidoreductase, EC 1.1.1.100
   H+ + NADPH + 8-methyl-3-oxo-decanoyl-ACP ⇌ NADP + 8-methyl-3-hydroxy-decanoyl-ACP  (cytosol)

35. 10-methyl-3-oxo-dodecanoyl-ACP:NADP+ oxidoreductase, EC 1.1.1.100
   H+ + NADPH + 10-methyl-3-oxo-dodecanoyl-ACP ⇌ NADP + 10-methyl-3-hydroxy-dodecanoyl-ACP  (cytosol)

36. 12-methyl-3-oxo-tetra-decanoyl-ACP:NADP+ oxidoreductase, EC 1.1.1.100
   H+ + NADPH + 12-methyl-3-oxo-tetra-decanoyl-ACP ⇌ NADP + 12-methyl-3-hydroxy-tetra-decanoyl-ACP  (cytosol)

37. 14-methyl-3-oxo-hexa-decanoyl-ACP:NADP+ oxidoreductase, EC 1.1.1.100
   H+ + NADPH + 14-methyl-3-oxo-hexa-decanoyl-ACP ⇌ NADP + 14-methyl-3-hydroxy-hexa-decanoyl-ACP  (cytosol)

38. 5-methyl-3-oxo-hexanoyl-ACP:NADP+ oxidoreductase, EC 1.1.1.100
   H+ + NADPH + 5-methyl-3-oxo-hexanoyl-ACP ⇌ NADP + 5-methyl-3-hydroxy-hexanoyl-ACP  (cytosol)

39. 7-methyl-3-oxo-octanoyl-ACP:NADP+ oxidoreductase, EC 1.1.1.100
   H+ + NADPH + 7-methyl-3-oxo-octanoyl-ACP ⇌ NADP + 7-methyl-3-hydroxy-octanoyl-ACP  (cytosol)

40. 9-methyl-3-oxo-decanoyl-ACP:NADP+ oxidoreductase, EC 1.1.1.100
   H+ + NADPH + 9-methyl-3-oxo-decanoyl-ACP ⇌ NADP + 9-methyl-3-hydroxy-decanoyl-ACP  (cytosol)

41. 11-methyl-3-oxo-dodecanoyl-ACP:NADP+ oxidoreductase, EC 1.1.1.100
   H+ + NADPH + 11-methyl-3-oxo-dodecanoyl-ACP ⇌ NADP + 11-methyl-3-hydroxy-dodecanoyl-ACP  (cytosol)

42. 13-methyl-3-oxo-tetra-decanoyl-ACP:NADP+ oxidoreductase, EC 1.1.1.100
   H+ + NADPH + 13-methyl-3-oxo-tetra-decanoyl-ACP ⇌ NADP + 13-methyl-3-hydroxy-tetra-decanoyl-ACP  (cytosol)

43. 15-methyl-3-oxo-hexa-decanoyl-ACP:NADP+ oxidoreductase, EC 1.1.1.100
   H+ + NADPH + 15-methyl-3-oxo-hexa-decanoyl-ACP ⇌ NADP + 15-methyl-3-hydroxy-hexa-decanoyl-ACP  (cytosol)

44. 4-methyl-3-oxo-pentanoyl-ACP:NADP+ oxidoreductase, EC 1.1.1.100
   H+ + NADPH + 4-methyl-3-oxo-pentanoyl-ACP ⇌ NADP + 4-methyl-3-hydroxy-pentanoyl-ACP  (cytosol)

45. 6-methyl-3-oxo-heptanoyl-ACP:NADP+ oxidoreductase, EC 1.1.1.100
   H+ + NADPH + 6-methyl-3-oxo-heptanoyl-ACP ⇌ NADP + 6-methyl-3-hydroxy-heptanoyl-ACP  (cytosol)

46. 8-methyl-3-oxo-nonanoyl-ACP:NADP+ oxidoreductase, EC 1.1.1.100
   H+ + NADPH + 8-methyl-3-oxo-nonanoyl-ACP ⇌ NADP + 8-methyl-3-hydroxy-nonanoyl-ACP  (cytosol)

47. 10-methyl-3-oxo-undecanoyl-ACP:NADP+ oxidoreductase, EC 1.1.1.100
   H+ + NADPH + 10-methyl-3-oxo-undecanoyl-ACP ⇌ NADP + 10-methyl-3-hydroxy-undecanoyl-ACP  (cytosol)

48. 12-methyl-3-oxo-tridecanoyl-ACP:NADP+ oxidoreductase, EC 1.1.1.100
   H+ + NADPH + 12-methyl-3-oxo-tridecanoyl-ACP ⇌ NADP + 12-methyl-3-hydroxy-tridecanoyl-ACP  (cytosol)

49. 14-methyl-3-oxo-pentadecanoyl-ACP:NADP+ oxidoreductase, EC 1.1.1.100
   H+ + NADPH + 14-methyl-3-oxo-pentadecanoyl-ACP ⇌ NADP + 14-methyl-3-hydroxy-pentadecanoyl-ACP  (cytosol)

50. 3-Hydroxyoctodecanoyl-ACP:NADP+ oxidoreductase, EC 1.1.1.100
   H+ + NADPH + 3-Oxooctodecanoyl-ACP ⇌ NADP + 3-Hydroxyoctodecanoyl-ACP  (cytosol)

51. acyl-[acyl-carrier-protein]:NAD+ oxidoreductase, EC 1.3.1.9
   H+ + NADH + trans-2,3-Dehydroacyl-[acyl-carrier protein] → NAD + Acyl-[acyl-carrier protein]  (cytosol)
   Genes: CP001726_1_1985

52. (3R)-3-Hydroxypalmitoyl-[acyl-carrier protein] hydro-lyase, EC 4.2.1.59
   R-3-hydroxypalmitoyl-acyl-carrierprotein- ⇌ H2O + 2-Hexadecenoyl-[acyl-carrier protein]  (cytosol)

53. rxn07579, EC 1.3.1.9
   H+ + NADH + (2E)-Octadecenoyl-[acp] → NAD + Stearoyl-[acyl-carrier protein]  (cytosol)
   Genes: CP001726_1_1985

54. 3-oxoacyl-[acyl-carrier-protein] synthase (n-C12:1), EC 2.3.1.179, 2.3.1.41
   H+ + Malonyl-acyl-carrierprotein- + cis-dec-3-enoyl-[acyl-carrier protein] → CO2 + ACP + 3-oxo-cis-dodec-5-enoyl-[acyl-carrier protein]  (cytosol)
   Genes: CP001726_1_1982

55. 3-oxoacyl-[acyl-carrier-protein] reductase (n-C12:1), EC 1.1.1.100
   H+ + NADPH + 3-oxo-cis-dodec-5-enoyl-[acyl-carrier protein] ⇌ NADP + (R)-3-hydroxy-cis-dodec-5-enoyl-[acyl-carrier protein]  (cytosol)

56. 3-hydroxyacyl-[acyl-carrier-protein] dehydratase (n-C12:1), EC 4.2.1.59
   (R)-3-hydroxy-cis-dodec-5-enoyl-[acyl-carrier protein] → H2O + trans-3-cis-5-dodecenoyl-[acyl-carrier protein]  (cytosol)

57. enoyl-[acyl-carrier-protein] reductase (NADH) (n-C12:1), EC 1.3.1.9
   H+ + NADH + trans-3-cis-5-dodecenoyl-[acyl-carrier protein] ⇌ NAD + cis-dodec-5-enoyl-[acyl-carrier protein]  (cytosol)
   Genes: CP001726_1_1985

58. 3-oxoacyl-[acyl-carrier-protein] synthase (n-C14:1), EC 2.3.1.179, 2.3.1.41
   H+ + Malonyl-acyl-carrierprotein- + cis-dodec-5-enoyl-[acyl-carrier protein] → CO2 + ACP + 3-oxo-cis-myristol-7-eoyl-[acyl-carrier protein]  (cytosol)
   Genes: CP001726_1_1982

59. 3-oxoacyl-[acyl-carrier-protein] reductase (n-C14:1), EC 1.1.1.100
   H+ + NADPH + 3-oxo-cis-myristol-7-eoyl-[acyl-carrier protein] ⇌ NADP + (R)-3-hydroxy-cis-myristol-7-eoyl-[acyl-carrier protein]  (cytosol)

60. 3-hydroxyacyl-[acyl-carrier-protein] dehydratase (n-C14:1), EC 4.2.1.59
   (R)-3-hydroxy-cis-myristol-7-eoyl-[acyl-carrier protein] → H2O + trans-3-cis-7-myristoleoyl-[acyl-carrier protein]  (cytosol)

61. enoyl-[acyl-carrier-protein] reductase (NADH) (n-C14:1), EC 1.3.1.9
   H+ + NADH + trans-3-cis-7-myristoleoyl-[acyl-carrier protein] ⇌ NAD + Tetradecenoyl-ACP  (cytosol)
   Genes: CP001726_1_1985

62. 3-oxoacyl-[acyl-carrier-protein] synthase (n-C16:1), EC 2.3.1.179, 2.3.1.41
   H+ + Malonyl-acyl-carrierprotein- + Tetradecenoyl-ACP → CO2 + ACP + 3-oxo-cis-palm-9-eoyl-[acyl-carrier protein]  (cytosol)
   Genes: CP001726_1_1982

63. 3-oxoacyl-[acyl-carrier-protein] reductase (n-C16:1), EC 1.1.1.100
   H+ + NADPH + 3-oxo-cis-palm-9-eoyl-[acyl-carrier protein] ⇌ NADP + (R)-3-hydroxy-cis-palm-9-eoyl-[acyl-carrier protein]  (cytosol)

64. 3-hydroxyacyl-[acyl-carrier-protein] dehydratase (n-C16:1), EC 4.2.1.59
   (R)-3-hydroxy-cis-palm-9-eoyl-[acyl-carrier protein] → H2O + trans-3-cis-9-palmitoleoyl-[acyl-carrier protein]  (cytosol)

65. enoyl-[acyl-carrier-protein] reductase (NADH) (n-C16:1), EC 1.3.1.9
   H+ + NADH + trans-3-cis-9-palmitoleoyl-[acyl-carrier protein] ⇌ NAD + Hexadecenoyl-ACP  (cytosol)
   Genes: CP001726_1_1985

66. 3-oxoacyl-[acyl-carrier-protein] synthase (n-C18:1), EC 2.3.1.179, 2.3.1.41
   H+ + Malonyl-acyl-carrierprotein- + Hexadecenoyl-ACP → CO2 + ACP + 3-oxo-cis-vacc-11-enoyl-[acyl-carrier protein]  (cytosol)
   Genes: CP001726_1_1982

67. 3-oxoacyl-[acyl-carrier-protein] reductase (n-C18:1), EC 1.1.1.100
   H+ + NADPH + 3-oxo-cis-vacc-11-enoyl-[acyl-carrier protein] ⇌ NADP + (R)-3-hydroxy-cis-vacc-11-enoyl-[acyl-carrier protein]  (cytosol)

68. 3-hydroxyacyl-[acyl-carrier-protein] dehydratase (n-C18:1), EC 4.2.1.59
   (R)-3-hydroxy-cis-vacc-11-enoyl-[acyl-carrier protein] → H2O + trans-3-cis-11-vacceoyl-[acyl-carrier protein]  (cytosol)

69. enoyl-[acyl-carrier-protein] reductase (NADH) (n-C18:1), EC 1.3.1.9
   H+ + NADH + trans-3-cis-11-vacceoyl-[acyl-carrier protein] ⇌ NAD + Octadecenoyl-ACP  (cytosol)
   Genes: CP001726_1_1985

70. b-ketoacyl synthetase (Iso-C14:0), EC 2.3.1.179, 2.3.1.41
   12 H+ + 8 NADPH + 4 Malonyl-acyl-carrierprotein- + Iso-C6:0 ACP → 4 H2O + 4 CO2 + 8 NADP + 4 ACP + Iso-C14:0 ACP  (cytosol)
   Genes: CP001726_1_1982

71. b-ketoacyl synthetase (Iso-C15:0), EC 2.3.1.179, 2.3.1.41
   12 H+ + 8 NADPH + 4 Malonyl-acyl-carrierprotein- + Iso-C7:0 ACP → 4 H2O + 4 CO2 + 8 NADP + 4 ACP + iso-C15:0 ACP  (cytosol)
   Genes: CP001726_1_1982

72. b-ketoacyl synthetase (C15:0), EC 2.3.1.179, 2.3.1.41
   15 H+ + 10 NADPH + 5 Malonyl-acyl-carrierprotein- + Fatty Acid (n-C5:0 ACP) → 5 H2O + 5 CO2 + 10 NADP + 5 ACP + pentadecanoyl-ACP (n-C15:0ACP)  (cytosol)
   Genes: CP001726_1_1982

73. b-ketoacyl synthetase (Iso-C16:0), EC 2.3.1.179, 2.3.1.41
   15 H+ + 10 NADPH + 5 Malonyl-acyl-carrierprotein- + Iso-C6:0 ACP → 5 H2O + 5 CO2 + 10 NADP + 5 ACP + Iso-C16:0 ACP  (cytosol)
   Genes: CP001726_1_1982

74. b-ketoacyl synthetase (C17:0), EC 2.3.1.179, 2.3.1.41
   18 H+ + 12 NADPH + 6 Malonyl-acyl-carrierprotein- + Fatty Acid (n-C5:0 ACP) → 6 H2O + 6 CO2 + 12 NADP + 6 ACP + heptadecanoyl-ACP (n-C17:0ACP)  (cytosol)
   Genes: CP001726_1_1982

75. MALONYL-ACPDECARBOX-RXN, EC 2.3.1.179, 2.3.1.41
   H+ + Malonyl-acyl-carrierprotein- → CO2 + Acetyl-ACP  (cytosol)
   Genes: CP001726_1_1982

76. Acyl-[acyl-carrier-protein]:malonyl-[acyl-carrier-protein] C-acyltransferase (decarboxylating), EC 2.3.1.85, 2.3.1.86
   H+ + Malonyl-acyl-carrierprotein- + Acetyl-ACP → CO2 + Acetoacetyl-ACP + ACP  (cytosol)
   Genes: CP001726_1_1790 or CP001726_1_1815 or CP001726_1_1828 or CP001726_1_1850 or CP001726_1_1982 or CP001726_1_1983 or CP001726_1_2874 or CP001726_1_2883 or CP001726_1_3093